RNA degradation - Burkholderia gladioli BSR3
KEGG pathway bgd03018
Organism: Burkholderia gladioli BSR3 (Prokaryotes > Bacteria > Betaproteobacteria > Burkholderia)
Derived from the reference map by orthology, which does not show that the pathway is active here.
Only part of this genome's gene assignments is listed here.
Class: Genetic Information Processing > Folding, sorting and degradation

Genes:
  bgla_1g27760: phosphopyruvate hydratase [K01689; EC 4.2.1.11]
  bgla_1g18290: hypothetical protein [K03666]
  bgla_1g22840: sRNA chaperone Hfq [K03666]
  bgla_1g06760: Chaperone protein DnaK [K04043]
  bgla_1g07750: chaperonin GroEL [K04077; EC 5.6.1.7]
  bgla_2g08010: Chaperonin GroEL2 [K04077; EC 5.6.1.7]
  bgla_2g16110: Chaperonin GroEL [K04077; EC 5.6.1.7]
